1354.501 (emmamglass/ProbioticsAndWomensHealth): Sulfur metabolism
Organism: Enterococcus hirae
3 reactions and 4 genes.
The model file names no subsystems; reactions are grouped by the subsystem or pathway that their identifiers have in BiGG, VMH, KEGG or MetaCyc, so a group may be only a fragment of its pathway.
The model names genes by KEGG entries, such as cpho:CPHO_04920. These are probably homologs, not this organism's own genes.

reaction | equation | compartment | EC | gene rule | PMID
rxn33222_c: 3'-Phospho-5'-Adenylyl Sulfate 3'-Phosphohydrolase | H2O + 3-phosphoadenylylsulfate => Phosphate + APS | cytosol | 3.1.3.7 | cpho:CPHO_04920 or ehr:EHR_07530 or cbk:CLL_A1275 | -
rxn07204_c: alkanesulfonate, reduced-FMN:oxygen oxidoreductase | Alkanesulfonate + O2 + FMNH2 <=> H2O + FMN + Sulfite + RCHO | cytosol | 1.14.14.5 | pam:PANA_1376 | -
rxn00949_c: L-Homocysteine Hydrogen-Sulfide-Lyase (Deaminating; 2-Oxobutanoate-Forming) | H2O + Homocysteine => NH3 + H+ + 2-Oxobutyrate + H2S | cytosol | 4.4.1.2 | - | -

Genes: cpho:CPHO_04920, ehr:EHR_07530, cbk:CLL_A1275, pam:PANA_1376